# Taurine and hypotaurine metabolism - Rickettsia prowazekii Rp22
KEGG pathway rpq00430
Organism: Rickettsia prowazekii Rp22 (Prokaryotes > Bacteria > Alphaproteobacteria > Rickettsia)
The steps and any description are KEGG's general ones. This genome's genes are matched to them by orthology.
Class: Metabolism > Metabolism of other amino acids

## Phosphate acetyltransferase-acetate kinase pathway, acetyl-CoA => acetate (module M00579, complete in this genome)
1) Acetyl-CoA <=> Acetyl phosphate. Acetyl-CoA + Orthophosphate <=> CoA + Acetyl phosphate (R00230, EC 2.3.1.8). Catalysed by phosphate acetyltransferase: pta (rpr22_CDS103).
2) Acetyl phosphate <=> Acetate. ATP + Acetate <=> ADP + Acetyl phosphate (R00315, EC 2.7.2.1). Catalysed by acetate kinase: ackA (rpr22_CDS104).

## Further reactions
- L-Glutamate => 2-Oxoglutarate. L-Glutamate + NAD+ + H2O <=> 2-Oxoglutarate + Ammonia + NADH + H+ (R00243, EC 1.4.1.2). Catalysed by glutamate dehydrogenase: rpr22_CDS741.

## Modules complete in this genome
- Phosphate acetyltransferase-acetate kinase pathway, acetyl-CoA => acetate (M00579)
